One subsystem of filtered-Reactions.tbl (DriesClose/Validation-PaRMMoSaHN), a genome-scale metabolic model of an organism or community that the file does not name: 17 reactions and 4 genes.

1. Ethanol:NAD+ oxidoreductase, EC 1.1.1.1
   NAD + Ethanol <=> H+ + NADH + Acetaldehyde  (cytosol)
   Genes: HFBJIN_01535

2. Glycerol:NAD+ oxidoreductase, EC 1.1.1.1
   NAD + Glycerol <=> H+ + NADH + D-Glyceraldehyde  (cytosol)
   Genes: HFBJIN_01535 or HFBJIN_19080

3. Retinol:NAD+ oxidoreductase, EC 1.1.1.1
   NAD + Retinol <=> H+ + NADH + Retinal  (cytosol)
   Genes: HFBJIN_01535

4. Propane-1,3-diol:NAD+ 1-oxidoreductase, EC 1.1.1.1
   H+ + NADH + Propanal <=> NAD + Optal  (cytosol)
   Genes: HFBJIN_01535 or HFBJIN_10030 or HFBJIN_23140

5. Phenylethylalcohol:NAD+ oxidoreductase, EC 1.1.1.1
   NAD + 2-phenylethanol <=> H+ + NADH + alpha-Tolualdehyde  (cytosol)
   Genes: HFBJIN_01535

6. 4-Hydroxyphenylethanol:NAD+ oxidoreductase, EC 1.1.1.1
   NAD + Tyrosol <=> H+ + NADH + 4-Hydroxyphenylacetaldehyde  (cytosol)
   Genes: HFBJIN_01535

7. rxn03282, EC 1.1.1.1
   NAD + 5beta-Cholestane-3alpha,7alpha,26-triol <=> H+ + NADH + 3alpha,7alpha-Dihydroxy-5beta-cholestan-26-al  (cytosol)
   Genes: HFBJIN_01535

8. 3,4-Dihydroxyphenylethyleneglycol:NAD+ oxidoreductase, EC 1.1.1.1
   NAD + 3,4-Dihydroxyphenylethyleneglycol <=> H+ + NADH + 3,4-Dihydroxymandelaldehyde  (cytosol)
   Genes: HFBJIN_01535

9. 3-Methylbutanol:NAD(P) oxidoreductase, EC 1.1.1.1
   NAD + Isoamyl alcohol <=> H+ + NADH + 3-Methylbutanal  (cytosol)
   Genes: HFBJIN_01535

10. 1-hydroxymethylnaphthalene:NAD+ oxidoreductase, EC 1.1.1.1
   NAD + 1-Naphthalenemethanol <=> H+ + NADH + 1-Naphthaldehyde  (cytosol)
   Genes: HFBJIN_01535

11. (2-naphthyl)methanol:NAD+ oxidoreductase, EC 1.1.1.1
   NAD + (2-Naphthyl)methanol <=> H+ + NADH + 2-Naphthaldehyde  (cytosol)
   Genes: HFBJIN_01535

12. Trichloroethanol:NAD+ oxidoreductase, EC 1.1.1.1
   H+ + NADH + Chloral hydrate => H2O + NAD + Trichloroethanol  (cytosol)
   Genes: HFBJIN_01535

13. alcophosphamide:NAD+ oxidoreductase, EC 1.1.1.1
   H+ + NADH + Aldophosphamide <=> NAD + Alcophosphamide  (cytosol)
   Genes: HFBJIN_01535

14. 2-phenyl-1,3-propanediol monocarbamate:NAD+ oxidoreductase, EC 1.1.1.1
   NAD + 2-Phenyl-1,3-propanediol monocarbamate <=> H+ + NADH + 3-Carbamoyl-2-phenylpropionaldehyde  (cytosol)
   Genes: HFBJIN_01535

15. 4-hydroxy-5-phenyltetrahydro-1,3-oxazin-2-one:NAD+ oxidoreductase, EC 1.1.1.1
   NAD + 4-Hydroxy-5-phenyltetrahydro-1,3-oxazin-2-one <=> H+ + NADH + 5-Phenyl-1,3-oxazinane-2,4-dione  (cytosol)
   Genes: HFBJIN_01535

16. trans-3-Chloro-2-propene-1-ol:NAD+ oxidoreductase, EC 1.1.1.1
   NAD + trans-3-Chloro-2-propene-1-ol <=> H+ + NADH + 3-Chloroallyl aldehyde  (cytosol)
   Genes: HFBJIN_01535

17. cis-3-Chloro-2-propene-1-ol:NAD+ oxidoreductase, EC 1.1.1.1
   NAD + cis-3-Chloro-2-propene-1-ol <=> H+ + NADH + cis-3-Chloroallyl aldehyde  (cytosol)
   Genes: HFBJIN_01535

Subsystem: pyruvate fermentation to ethanol II